Phosphatidylethanolamine Biosynthesis PE(20:3(8Z,11Z,14Z)/20:2(11Z,14Z)) (PW133168)

Organism: Mus musculus
Category: Metabolic
Propagated by homology from PW016405

Summary
Phosphatidylethanolamines (PE) are a class of phospholipids that incorporate a phosphoric acid headgroup into a diacylglycerol backbone. They are the second most abundant phospholipid in eukaryotic cell membranes, and contrary to phosphatidylcholine, it is concentrated with phosphatidylserine in the cell membrane's inner leaflet. In Homo sapiens, there exist two phosphatidylethanolamine biosynthesis pathways. In the visualization, all enzymes that are dark green in colour are membrane-localized. The first pathway synthesizes phosphatidylethanolamine from ethanolamine via the Kennedy pathway. First, the cytosol-localized enzyme choline/ethanolamine kinase catalyzes the conversion of choline into phosphocholine. Second, choline-phosphate cytidylyltransferase, localized to the endoplasmic reticulum membrane, catalyzes the conversion of phosphocholine to CDP-choline. Last, choline/ethanolaminephosphotransferase catalyzes phosphatidylcholine biosynthesis from CDP-choline. It requires either magnesium or manganese ions as cofactors. Phosphatidylethanolamine is also synthesized from phosphatidylserine at the mitochondrial inner membrane by phosphatidylserine decarboxylase. Phosphatidylserine, itself, is synthesized using a base-exchange reaction with phosphatidylcholine. This reaction is catalyzed by phosphatidylserine synthase which is located in the endoplasmic reticulum membrane.

Reactions among these elements
1. Ethanolamine + Adenosine triphosphate => O-Phosphoethanolamine + Adenosine diphosphate + Hydrogen Ion; catalysed by Choline/ethanolamine kinase (Chka)
2. Cytidine triphosphate + O-Phosphoethanolamine => Pyrophosphate + CDP-ethanolamine; catalysed by Ethanolamine-phosphate cytidylyltransferase (Pcyt2)
3. CDP-ethanolamine + DG(20:3(8Z,11Z,14Z)/20:2(11Z,14Z)/0:0) => Cytidine monophosphate + PE(20:3(8Z,11Z,14Z)/20:2(11Z,14Z)); catalysed by Choline/ethanolaminephosphotransferase
4. PC(20:3(8Z,11Z,14Z)/20:2(11Z,14Z)) + L-Serine => Choline + PS(20:3(8Z,11Z,14Z)/20:2(11Z,14Z)); catalysed by Phosphatidylserine synthase
5. PS(20:3(8Z,11Z,14Z)/20:2(11Z,14Z)) => PE(20:3(8Z,11Z,14Z)/20:2(11Z,14Z)) + Carbon dioxide; catalysed by Phosphatidylserine decarboxylase

Proteins
Ethanolamine-phosphate cytidylyltransferase (Pcyt2, Q922E4)

Metabolites
Adenosine diphosphate; Adenosine triphosphate; Carbon dioxide; CDP-ethanolamine; Choline; Cytidine monophosphate; Cytidine triphosphate; DG(20:3(8Z,11Z,14Z)/20:2(11Z,14Z)/0:0); Ethanolamine; Hydrogen Ion; L-Serine; O-Phosphoethanolamine; PC(20:3(8Z,11Z,14Z)/20:2(11Z,14Z)); PE(20:3(8Z,11Z,14Z)/20:2(11Z,14Z)); Phosphatidylcholine; PS(20:3(8Z,11Z,14Z)/20:2(11Z,14Z)); Pyrophosphate